adenosine ribonucleotides de novo biosynthesis in Klebsiella pneumoniae subsp. pneumoniae HS11286
Subsystem of Klebsiella_pneumoniae_subsp._pneumoniae_HS11286_Metacyc (JunGeng/Microbiota-D3), a genome-scale metabolic model of Klebsiella pneumoniae subsp. pneumoniae HS11286. It holds 3 reactions and 3 genes.

1. adenylosuccinate synthetase;adenylosuccinate synthase (ADENYLOSUCCINATE-SYNTHASE-RXN), EC 6.3.4.4
   GTP + IMP + L-aspartate => adenylo-succinate + GDP + 2 H+ + phosphate  (system)
   Genes: KPHS_04230

2. adenylosuccinate lyase (AMPSYN-RXN), EC 4.3.2.2
   adenylo-succinate <=> AMP + fumarate  (system)
   Genes: KPHS_20160

3. adenylate kinase;AMP kinase (ADENYL-KIN-RXN), EC 2.7.4.3
   AMP + ATP <=> 2 ADP  (system)
   Genes: KPHS_12020

Genes: KPHS_20160, KPHS_04230, KPHS_12020